ecModel_batch (SysBioChalmers/EnzymeConstrained_humanModels): Acyl-CoA hydrolysis (part 2 of 2)
Organism: Homo sapiens
422 reactions and 9 genes.

reaction | equation | compartment | EC | gene rule | PMID
HMR_0320No4: (No4) | 8.4175e-07 prot_Q8N9L9 [extracellular] + pmet_HMR_0320 [cytosol] -> cis-erucic acid [cytosol] + CoA [cytosol] + H+ [cytosol] | several | - | ACOT4 | -
HMR_0320No5: (No5) | 8.4175e-07 prot_Q86TX2 [extracellular] + pmet_HMR_0320 [cytosol] -> cis-erucic acid [cytosol] + CoA [cytosol] + H+ [cytosol] | several | - | ACOT1 | -
HMR_0320No6: (No6) | 1.5964e-07 prot_Q3I5F7 [extracellular] + pmet_HMR_0320 [cytosol] -> cis-erucic acid [cytosol] + CoA [cytosol] + H+ [cytosol] | several | - | ACOT6 | -
arm_HMR_0324: (arm) | (11Z)-docosenoyl-CoA + H2O -> pmet_HMR_0324 | cytosol | - | ACOT7 or ACOT2 or BAAT or ACOT4 or ACOT1 or ACOT6 or ENSG00000276559 | -
HMR_0324No1: (No1) | 8.4175e-07 prot_O00154 [extracellular] + pmet_HMR_0324 [cytosol] -> cis-cetoleic acid [cytosol] + CoA [cytosol] + H+ [cytosol] | several | - | ACOT7 | -
HMR_0324No2: (No2) | 8.4175e-07 prot_P49753 [extracellular] + pmet_HMR_0324 [cytosol] -> cis-cetoleic acid [cytosol] + CoA [cytosol] + H+ [cytosol] | several | - | ACOT2 | -
HMR_0324No3: (No3) | 8.4175e-07 prot_Q14032 [extracellular] + pmet_HMR_0324 [cytosol] -> cis-cetoleic acid [cytosol] + CoA [cytosol] + H+ [cytosol] | several | - | BAAT | -
HMR_0324No4: (No4) | 8.4175e-07 prot_Q8N9L9 [extracellular] + pmet_HMR_0324 [cytosol] -> cis-cetoleic acid [cytosol] + CoA [cytosol] + H+ [cytosol] | several | - | ACOT4 | -
HMR_0324No5: (No5) | 8.4175e-07 prot_Q86TX2 [extracellular] + pmet_HMR_0324 [cytosol] -> cis-cetoleic acid [cytosol] + CoA [cytosol] + H+ [cytosol] | several | - | ACOT1 | -
HMR_0324No6: (No6) | 1.5964e-07 prot_Q3I5F7 [extracellular] + pmet_HMR_0324 [cytosol] -> cis-cetoleic acid [cytosol] + CoA [cytosol] + H+ [cytosol] | several | - | ACOT6 | -
arm_HMR_0328: (arm) | H2O + tricosanoyl-CoA -> pmet_HMR_0328 | cytosol | - | ACOT7 or ACOT2 or BAAT or ACOT4 or ACOT1 or ACOT6 or ENSG00000276559 | -
HMR_0328No1: (No1) | 8.4175e-07 prot_O00154 [extracellular] + pmet_HMR_0328 [cytosol] -> CoA [cytosol] + H+ [cytosol] + tricosanoic acid [cytosol] | several | - | ACOT7 | -
HMR_0328No2: (No2) | 8.4175e-07 prot_P49753 [extracellular] + pmet_HMR_0328 [cytosol] -> CoA [cytosol] + H+ [cytosol] + tricosanoic acid [cytosol] | several | - | ACOT2 | -
HMR_0328No3: (No3) | 8.4175e-07 prot_Q14032 [extracellular] + pmet_HMR_0328 [cytosol] -> CoA [cytosol] + H+ [cytosol] + tricosanoic acid [cytosol] | several | - | BAAT | -
HMR_0328No4: (No4) | 8.4175e-07 prot_Q8N9L9 [extracellular] + pmet_HMR_0328 [cytosol] -> CoA [cytosol] + H+ [cytosol] + tricosanoic acid [cytosol] | several | - | ACOT4 | -
HMR_0328No5: (No5) | 8.4175e-07 prot_Q86TX2 [extracellular] + pmet_HMR_0328 [cytosol] -> CoA [cytosol] + H+ [cytosol] + tricosanoic acid [cytosol] | several | - | ACOT1 | -
HMR_0328No6: (No6) | 1.5964e-07 prot_Q3I5F7 [extracellular] + pmet_HMR_0328 [cytosol] -> CoA [cytosol] + H+ [cytosol] + tricosanoic acid [cytosol] | several | - | ACOT6 | -
arm_HMR_0332: (arm) | H2O + tetracosanoyl-CoA -> pmet_HMR_0332 | cytosol | - | ACOT7 or ACOT2 or BAAT or ACOT4 or ACOT1 or ACOT6 or ENSG00000276559 | -
HMR_0332No1: (No1) | 8.4175e-07 prot_O00154 [extracellular] + pmet_HMR_0332 [cytosol] -> CoA [cytosol] + H+ [cytosol] + lignocerate [cytosol] | several | - | ACOT7 | -
HMR_0332No2: (No2) | 8.4175e-07 prot_P49753 [extracellular] + pmet_HMR_0332 [cytosol] -> CoA [cytosol] + H+ [cytosol] + lignocerate [cytosol] | several | - | ACOT2 | -
HMR_0332No3: (No3) | 8.4175e-07 prot_Q14032 [extracellular] + pmet_HMR_0332 [cytosol] -> CoA [cytosol] + H+ [cytosol] + lignocerate [cytosol] | several | - | BAAT | -
HMR_0332No4: (No4) | 8.4175e-07 prot_Q8N9L9 [extracellular] + pmet_HMR_0332 [cytosol] -> CoA [cytosol] + H+ [cytosol] + lignocerate [cytosol] | several | - | ACOT4 | -
HMR_0332No5: (No5) | 8.4175e-07 prot_Q86TX2 [extracellular] + pmet_HMR_0332 [cytosol] -> CoA [cytosol] + H+ [cytosol] + lignocerate [cytosol] | several | - | ACOT1 | -
HMR_0332No6: (No6) | 1.5964e-07 prot_Q3I5F7 [extracellular] + pmet_HMR_0332 [cytosol] -> CoA [cytosol] + H+ [cytosol] + lignocerate [cytosol] | several | - | ACOT6 | -
arm_HMR_0338: (arm) | (15Z)-tetracosenoyl-CoA + H2O -> pmet_HMR_0338 | cytosol | - | ACOT7 or ACOT2 or BAAT or ACOT4 or ACOT1 or ACOT6 or ENSG00000276559 | -
HMR_0338No1: (No1) | 8.4175e-07 prot_O00154 [extracellular] + pmet_HMR_0338 [cytosol] -> CoA [cytosol] + H+ [cytosol] + nervonic acid [cytosol] | several | - | ACOT7 | -
HMR_0338No2: (No2) | 8.4175e-07 prot_P49753 [extracellular] + pmet_HMR_0338 [cytosol] -> CoA [cytosol] + H+ [cytosol] + nervonic acid [cytosol] | several | - | ACOT2 | -
HMR_0338No3: (No3) | 8.4175e-07 prot_Q14032 [extracellular] + pmet_HMR_0338 [cytosol] -> CoA [cytosol] + H+ [cytosol] + nervonic acid [cytosol] | several | - | BAAT | -
HMR_0338No4: (No4) | 8.4175e-07 prot_Q8N9L9 [extracellular] + pmet_HMR_0338 [cytosol] -> CoA [cytosol] + H+ [cytosol] + nervonic acid [cytosol] | several | - | ACOT4 | -
HMR_0338No5: (No5) | 8.4175e-07 prot_Q86TX2 [extracellular] + pmet_HMR_0338 [cytosol] -> CoA [cytosol] + H+ [cytosol] + nervonic acid [cytosol] | several | - | ACOT1 | -
HMR_0338No6: (No6) | 1.5964e-07 prot_Q3I5F7 [extracellular] + pmet_HMR_0338 [cytosol] -> CoA [cytosol] + H+ [cytosol] + nervonic acid [cytosol] | several | - | ACOT6 | -
arm_HMR_0342: (arm) | H2O + hexacosanoyl-CoA -> pmet_HMR_0342 | cytosol | - | ACOT7 or ACOT2 or BAAT or ACOT4 or ACOT1 or ACOT6 or ENSG00000276559 | -
HMR_0342No1: (No1) | 8.4175e-07 prot_O00154 [extracellular] + pmet_HMR_0342 [cytosol] -> cerotic acid [cytosol] + CoA [cytosol] + H+ [cytosol] | several | - | ACOT7 | -
HMR_0342No2: (No2) | 8.4175e-07 prot_P49753 [extracellular] + pmet_HMR_0342 [cytosol] -> cerotic acid [cytosol] + CoA [cytosol] + H+ [cytosol] | several | - | ACOT2 | -
HMR_0342No3: (No3) | 8.4175e-07 prot_Q14032 [extracellular] + pmet_HMR_0342 [cytosol] -> cerotic acid [cytosol] + CoA [cytosol] + H+ [cytosol] | several | - | BAAT | -
HMR_0342No4: (No4) | 8.4175e-07 prot_Q8N9L9 [extracellular] + pmet_HMR_0342 [cytosol] -> cerotic acid [cytosol] + CoA [cytosol] + H+ [cytosol] | several | - | ACOT4 | -
HMR_0342No5: (No5) | 8.4175e-07 prot_Q86TX2 [extracellular] + pmet_HMR_0342 [cytosol] -> cerotic acid [cytosol] + CoA [cytosol] + H+ [cytosol] | several | - | ACOT1 | -
HMR_0342No6: (No6) | 1.5964e-07 prot_Q3I5F7 [extracellular] + pmet_HMR_0342 [cytosol] -> cerotic acid [cytosol] + CoA [cytosol] + H+ [cytosol] | several | - | ACOT6 | -
arm_HMR_0346: (arm) | H2O + hexacosenoyl-CoA -> pmet_HMR_0346 | cytosol | - | ACOT7 or ACOT2 or BAAT or ACOT4 or ACOT1 or ACOT6 or ENSG00000276559 | -
HMR_0346No1: (No1) | 8.4175e-07 prot_O00154 [extracellular] + pmet_HMR_0346 [cytosol] -> CoA [cytosol] + H+ [cytosol] + ximenic acid [cytosol] | several | - | ACOT7 | -
HMR_0346No2: (No2) | 8.4175e-07 prot_P49753 [extracellular] + pmet_HMR_0346 [cytosol] -> CoA [cytosol] + H+ [cytosol] + ximenic acid [cytosol] | several | - | ACOT2 | -
HMR_0346No3: (No3) | 8.4175e-07 prot_Q14032 [extracellular] + pmet_HMR_0346 [cytosol] -> CoA [cytosol] + H+ [cytosol] + ximenic acid [cytosol] | several | - | BAAT | -
HMR_0346No4: (No4) | 8.4175e-07 prot_Q8N9L9 [extracellular] + pmet_HMR_0346 [cytosol] -> CoA [cytosol] + H+ [cytosol] + ximenic acid [cytosol] | several | - | ACOT4 | -
HMR_0346No5: (No5) | 8.4175e-07 prot_Q86TX2 [extracellular] + pmet_HMR_0346 [cytosol] -> CoA [cytosol] + H+ [cytosol] + ximenic acid [cytosol] | several | - | ACOT1 | -
HMR_0346No6: (No6) | 1.5964e-07 prot_Q3I5F7 [extracellular] + pmet_HMR_0346 [cytosol] -> CoA [cytosol] + H+ [cytosol] + ximenic acid [cytosol] | several | - | ACOT6 | -
arm_HMR_0350: (arm) | H2O + linolenoyl-CoA -> pmet_HMR_0350 | cytosol | - | ACOT7 or ACOT2 or BAAT or ACOT4 or ACOT1 or ACOT6 or ENSG00000276559 | -
HMR_0350No1: (No1) | 8.4175e-07 prot_O00154 [extracellular] + pmet_HMR_0350 [cytosol] -> CoA [cytosol] + H+ [cytosol] + linolenate [cytosol] | several | - | ACOT7 | -
HMR_0350No2: (No2) | 8.4175e-07 prot_P49753 [extracellular] + pmet_HMR_0350 [cytosol] -> CoA [cytosol] + H+ [cytosol] + linolenate [cytosol] | several | - | ACOT2 | -
HMR_0350No3: (No3) | 8.4175e-07 prot_Q14032 [extracellular] + pmet_HMR_0350 [cytosol] -> CoA [cytosol] + H+ [cytosol] + linolenate [cytosol] | several | - | BAAT | -
HMR_0350No4: (No4) | 8.4175e-07 prot_Q8N9L9 [extracellular] + pmet_HMR_0350 [cytosol] -> CoA [cytosol] + H+ [cytosol] + linolenate [cytosol] | several | - | ACOT4 | -
HMR_0350No5: (No5) | 8.4175e-07 prot_Q86TX2 [extracellular] + pmet_HMR_0350 [cytosol] -> CoA [cytosol] + H+ [cytosol] + linolenate [cytosol] | several | - | ACOT1 | -
HMR_0350No6: (No6) | 2.0886e-05 prot_Q3I5F7 [extracellular] + pmet_HMR_0350 [cytosol] -> CoA [cytosol] + H+ [cytosol] + linolenate [cytosol] | several | - | ACOT6 | -
arm_HMR_0354: (arm) | (6Z,9Z,12Z,15Z)-octadecatetraenoyl-CoA + H2O -> pmet_HMR_0354 | cytosol | - | ACOT7 or ACOT2 or BAAT or ACOT4 or ACOT1 or ACOT6 or ENSG00000276559 | -
HMR_0354No1: (No1) | 8.4175e-07 prot_O00154 [extracellular] + pmet_HMR_0354 [cytosol] -> CoA [cytosol] + H+ [cytosol] + stearidonic acid [cytosol] | several | - | ACOT7 | -
HMR_0354No2: (No2) | 8.4175e-07 prot_P49753 [extracellular] + pmet_HMR_0354 [cytosol] -> CoA [cytosol] + H+ [cytosol] + stearidonic acid [cytosol] | several | - | ACOT2 | -
HMR_0354No3: (No3) | 8.4175e-07 prot_Q14032 [extracellular] + pmet_HMR_0354 [cytosol] -> CoA [cytosol] + H+ [cytosol] + stearidonic acid [cytosol] | several | - | BAAT | -
HMR_0354No4: (No4) | 8.4175e-07 prot_Q8N9L9 [extracellular] + pmet_HMR_0354 [cytosol] -> CoA [cytosol] + H+ [cytosol] + stearidonic acid [cytosol] | several | - | ACOT4 | -
HMR_0354No5: (No5) | 8.4175e-07 prot_Q86TX2 [extracellular] + pmet_HMR_0354 [cytosol] -> CoA [cytosol] + H+ [cytosol] + stearidonic acid [cytosol] | several | - | ACOT1 | -
HMR_0354No6: (No6) | 1.5964e-07 prot_Q3I5F7 [extracellular] + pmet_HMR_0354 [cytosol] -> CoA [cytosol] + H+ [cytosol] + stearidonic acid [cytosol] | several | - | ACOT6 | -
arm_HMR_0358: (arm) | (8Z,11Z,14Z,17Z)-eicosatetraenoyl-CoA + H2O -> pmet_HMR_0358 | cytosol | - | ACOT7 or ACOT2 or BAAT or ACOT4 or ACOT1 or ACOT6 or ENSG00000276559 | -
HMR_0358No1: (No1) | 8.4175e-07 prot_O00154 [extracellular] + pmet_HMR_0358 [cytosol] -> CoA [cytosol] + H+ [cytosol] + omega-3-arachidonic acid [cytosol] | several | - | ACOT7 | -
HMR_0358No2: (No2) | 8.4175e-07 prot_P49753 [extracellular] + pmet_HMR_0358 [cytosol] -> CoA [cytosol] + H+ [cytosol] + omega-3-arachidonic acid [cytosol] | several | - | ACOT2 | -
HMR_0358No3: (No3) | 8.4175e-07 prot_Q14032 [extracellular] + pmet_HMR_0358 [cytosol] -> CoA [cytosol] + H+ [cytosol] + omega-3-arachidonic acid [cytosol] | several | - | BAAT | -
HMR_0358No4: (No4) | 8.4175e-07 prot_Q8N9L9 [extracellular] + pmet_HMR_0358 [cytosol] -> CoA [cytosol] + H+ [cytosol] + omega-3-arachidonic acid [cytosol] | several | - | ACOT4 | -
HMR_0358No5: (No5) | 8.4175e-07 prot_Q86TX2 [extracellular] + pmet_HMR_0358 [cytosol] -> CoA [cytosol] + H+ [cytosol] + omega-3-arachidonic acid [cytosol] | several | - | ACOT1 | -
HMR_0358No6: (No6) | 1.5964e-07 prot_Q3I5F7 [extracellular] + pmet_HMR_0358 [cytosol] -> CoA [cytosol] + H+ [cytosol] + omega-3-arachidonic acid [cytosol] | several | - | ACOT6 | -
arm_HMR_0362: (arm) | (5Z,8Z,11Z,14Z,17Z)-eicosapentaenoyl-CoA + H2O -> pmet_HMR_0362 | cytosol | - | ACOT7 or ACOT2 or BAAT or ACOT4 or ACOT1 or ACOT6 or ENSG00000276559 | -
HMR_0362No1: (No1) | 8.4175e-07 prot_O00154 [extracellular] + pmet_HMR_0362 [cytosol] -> CoA [cytosol] + EPA [cytosol] + H+ [cytosol] | several | - | ACOT7 | -
HMR_0362No2: (No2) | 8.4175e-07 prot_P49753 [extracellular] + pmet_HMR_0362 [cytosol] -> CoA [cytosol] + EPA [cytosol] + H+ [cytosol] | several | - | ACOT2 | -
HMR_0362No3: (No3) | 8.4175e-07 prot_Q14032 [extracellular] + pmet_HMR_0362 [cytosol] -> CoA [cytosol] + EPA [cytosol] + H+ [cytosol] | several | - | BAAT | -
HMR_0362No4: (No4) | 8.4175e-07 prot_Q8N9L9 [extracellular] + pmet_HMR_0362 [cytosol] -> CoA [cytosol] + EPA [cytosol] + H+ [cytosol] | several | - | ACOT4 | -
HMR_0362No5: (No5) | 8.4175e-07 prot_Q86TX2 [extracellular] + pmet_HMR_0362 [cytosol] -> CoA [cytosol] + EPA [cytosol] + H+ [cytosol] | several | - | ACOT1 | -
HMR_0362No6: (No6) | 1.5964e-07 prot_Q3I5F7 [extracellular] + pmet_HMR_0362 [cytosol] -> CoA [cytosol] + EPA [cytosol] + H+ [cytosol] | several | - | ACOT6 | -
arm_HMR_0366: (arm) | (7Z,10Z,13Z,16Z,19Z)-docosapentaenoyl-CoA + H2O -> pmet_HMR_0366 | cytosol | - | ACOT7 or ACOT2 or BAAT or ACOT4 or ACOT1 or ACOT6 or ENSG00000276559 | -
HMR_0366No1: (No1) | 8.4175e-07 prot_O00154 [extracellular] + pmet_HMR_0366 [cytosol] -> CoA [cytosol] + DPA [cytosol] + H+ [cytosol] | several | - | ACOT7 | -
HMR_0366No2: (No2) | 8.4175e-07 prot_P49753 [extracellular] + pmet_HMR_0366 [cytosol] -> CoA [cytosol] + DPA [cytosol] + H+ [cytosol] | several | - | ACOT2 | -
HMR_0366No3: (No3) | 8.4175e-07 prot_Q14032 [extracellular] + pmet_HMR_0366 [cytosol] -> CoA [cytosol] + DPA [cytosol] + H+ [cytosol] | several | - | BAAT | -
HMR_0366No4: (No4) | 8.4175e-07 prot_Q8N9L9 [extracellular] + pmet_HMR_0366 [cytosol] -> CoA [cytosol] + DPA [cytosol] + H+ [cytosol] | several | - | ACOT4 | -
HMR_0366No5: (No5) | 8.4175e-07 prot_Q86TX2 [extracellular] + pmet_HMR_0366 [cytosol] -> CoA [cytosol] + DPA [cytosol] + H+ [cytosol] | several | - | ACOT1 | -
HMR_0366No6: (No6) | 1.5964e-07 prot_Q3I5F7 [extracellular] + pmet_HMR_0366 [cytosol] -> CoA [cytosol] + DPA [cytosol] + H+ [cytosol] | several | - | ACOT6 | -
arm_HMR_0370: (arm) | (9Z,12Z,15Z,18Z,21Z)-tetracosapentaenoyl-CoA + H2O -> pmet_HMR_0370 | cytosol | - | ACOT7 or ACOT2 or BAAT or ACOT4 or ACOT1 or ACOT6 or ENSG00000276559 | -
HMR_0370No1: (No1) | 8.4175e-07 prot_O00154 [extracellular] + pmet_HMR_0370 [cytosol] -> (9Z,12Z,15Z,18Z,21Z)-TPA [cytosol] + CoA [cytosol] + H+ [cytosol] | several | - | ACOT7 | -
HMR_0370No2: (No2) | 8.4175e-07 prot_P49753 [extracellular] + pmet_HMR_0370 [cytosol] -> (9Z,12Z,15Z,18Z,21Z)-TPA [cytosol] + CoA [cytosol] + H+ [cytosol] | several | - | ACOT2 | -
HMR_0370No3: (No3) | 8.4175e-07 prot_Q14032 [extracellular] + pmet_HMR_0370 [cytosol] -> (9Z,12Z,15Z,18Z,21Z)-TPA [cytosol] + CoA [cytosol] + H+ [cytosol] | several | - | BAAT | -
HMR_0370No4: (No4) | 8.4175e-07 prot_Q8N9L9 [extracellular] + pmet_HMR_0370 [cytosol] -> (9Z,12Z,15Z,18Z,21Z)-TPA [cytosol] + CoA [cytosol] + H+ [cytosol] | several | - | ACOT4 | -
HMR_0370No5: (No5) | 8.4175e-07 prot_Q86TX2 [extracellular] + pmet_HMR_0370 [cytosol] -> (9Z,12Z,15Z,18Z,21Z)-TPA [cytosol] + CoA [cytosol] + H+ [cytosol] | several | - | ACOT1 | -
HMR_0370No6: (No6) | 1.5964e-07 prot_Q3I5F7 [extracellular] + pmet_HMR_0370 [cytosol] -> (9Z,12Z,15Z,18Z,21Z)-TPA [cytosol] + CoA [cytosol] + H+ [cytosol] | several | - | ACOT6 | -
arm_HMR_0374: (arm) | (6Z,9Z,12Z,15Z,18Z,21Z)-tetracosahexaenoyl-CoA + H2O -> pmet_HMR_0374 | cytosol | - | ACOT7 or ACOT2 or BAAT or ACOT4 or ACOT1 or ACOT6 or ENSG00000276559 | -
HMR_0374No1: (No1) | 8.4175e-07 prot_O00154 [extracellular] + pmet_HMR_0374 [cytosol] -> (6Z,9Z,12Z,15Z,18Z,21Z)-THA [cytosol] + CoA [cytosol] + H+ [cytosol] | several | - | ACOT7 | -
HMR_0374No2: (No2) | 8.4175e-07 prot_P49753 [extracellular] + pmet_HMR_0374 [cytosol] -> (6Z,9Z,12Z,15Z,18Z,21Z)-THA [cytosol] + CoA [cytosol] + H+ [cytosol] | several | - | ACOT2 | -
HMR_0374No3: (No3) | 8.4175e-07 prot_Q14032 [extracellular] + pmet_HMR_0374 [cytosol] -> (6Z,9Z,12Z,15Z,18Z,21Z)-THA [cytosol] + CoA [cytosol] + H+ [cytosol] | several | - | BAAT | -
HMR_0374No4: (No4) | 8.4175e-07 prot_Q8N9L9 [extracellular] + pmet_HMR_0374 [cytosol] -> (6Z,9Z,12Z,15Z,18Z,21Z)-THA [cytosol] + CoA [cytosol] + H+ [cytosol] | several | - | ACOT4 | -
HMR_0374No5: (No5) | 8.4175e-07 prot_Q86TX2 [extracellular] + pmet_HMR_0374 [cytosol] -> (6Z,9Z,12Z,15Z,18Z,21Z)-THA [cytosol] + CoA [cytosol] + H+ [cytosol] | several | - | ACOT1 | -
HMR_0374No6: (No6) | 1.5964e-07 prot_Q3I5F7 [extracellular] + pmet_HMR_0374 [cytosol] -> (6Z,9Z,12Z,15Z,18Z,21Z)-THA [cytosol] + CoA [cytosol] + H+ [cytosol] | several | - | ACOT6 | -
arm_HMR_0378: (arm) | (4Z,7Z,10Z,13Z,16Z,19Z)-docosahexaenoyl-CoA + H2O -> pmet_HMR_0378 | cytosol | - | ACOT7 or ACOT2 or BAAT or ACOT4 or ACOT1 or ACOT6 or ENSG00000276559 | -
HMR_0378No1: (No1) | 8.4175e-07 prot_O00154 [extracellular] + pmet_HMR_0378 [cytosol] -> CoA [cytosol] + DHA [cytosol] + H+ [cytosol] | several | - | ACOT7 | -
HMR_0378No2: (No2) | 8.4175e-07 prot_P49753 [extracellular] + pmet_HMR_0378 [cytosol] -> CoA [cytosol] + DHA [cytosol] + H+ [cytosol] | several | - | ACOT2 | -
HMR_0378No3: (No3) | 8.4175e-07 prot_Q14032 [extracellular] + pmet_HMR_0378 [cytosol] -> CoA [cytosol] + DHA [cytosol] + H+ [cytosol] | several | - | BAAT | -
HMR_0378No4: (No4) | 8.4175e-07 prot_Q8N9L9 [extracellular] + pmet_HMR_0378 [cytosol] -> CoA [cytosol] + DHA [cytosol] + H+ [cytosol] | several | - | ACOT4 | -
HMR_0378No5: (No5) | 8.4175e-07 prot_Q86TX2 [extracellular] + pmet_HMR_0378 [cytosol] -> CoA [cytosol] + DHA [cytosol] + H+ [cytosol] | several | - | ACOT1 | -
HMR_0378No6: (No6) | 1.5964e-07 prot_Q3I5F7 [extracellular] + pmet_HMR_0378 [cytosol] -> CoA [cytosol] + DHA [cytosol] + H+ [cytosol] | several | - | ACOT6 | -
arm_HMR_0382: (arm) | (11Z,14Z,17Z)-eicosatrienoyl-CoA + H2O -> pmet_HMR_0382 | cytosol | - | ACOT7 or ACOT2 or BAAT or ACOT4 or ACOT1 or ACOT6 or ENSG00000276559 | -
HMR_0382No1: (No1) | 8.4175e-07 prot_O00154 [extracellular] + pmet_HMR_0382 [cytosol] -> (11Z,14Z,17Z)-eicosatrienoic acid [cytosol] + CoA [cytosol] + H+ [cytosol] | several | - | ACOT7 | -
HMR_0382No2: (No2) | 8.4175e-07 prot_P49753 [extracellular] + pmet_HMR_0382 [cytosol] -> (11Z,14Z,17Z)-eicosatrienoic acid [cytosol] + CoA [cytosol] + H+ [cytosol] | several | - | ACOT2 | -
HMR_0382No3: (No3) | 8.4175e-07 prot_Q14032 [extracellular] + pmet_HMR_0382 [cytosol] -> (11Z,14Z,17Z)-eicosatrienoic acid [cytosol] + CoA [cytosol] + H+ [cytosol] | several | - | BAAT | -
HMR_0382No4: (No4) | 8.4175e-07 prot_Q8N9L9 [extracellular] + pmet_HMR_0382 [cytosol] -> (11Z,14Z,17Z)-eicosatrienoic acid [cytosol] + CoA [cytosol] + H+ [cytosol] | several | - | ACOT4 | -
HMR_0382No5: (No5) | 8.4175e-07 prot_Q86TX2 [extracellular] + pmet_HMR_0382 [cytosol] -> (11Z,14Z,17Z)-eicosatrienoic acid [cytosol] + CoA [cytosol] + H+ [cytosol] | several | - | ACOT1 | -
HMR_0382No6: (No6) | 1.5964e-07 prot_Q3I5F7 [extracellular] + pmet_HMR_0382 [cytosol] -> (11Z,14Z,17Z)-eicosatrienoic acid [cytosol] + CoA [cytosol] + H+ [cytosol] | several | - | ACOT6 | -
arm_HMR_0386: (arm) | 13,16,19-docosatrienoyl-CoA + H2O -> pmet_HMR_0386 | cytosol | - | ACOT7 or ACOT2 or BAAT or ACOT4 or ACOT1 or ACOT6 or ENSG00000276559 | -
HMR_0386No1: (No1) | 8.4175e-07 prot_O00154 [extracellular] + pmet_HMR_0386 [cytosol] -> 13,16,19-docosatrienoic acid [cytosol] + CoA [cytosol] + H+ [cytosol] | several | - | ACOT7 | -
HMR_0386No2: (No2) | 8.4175e-07 prot_P49753 [extracellular] + pmet_HMR_0386 [cytosol] -> 13,16,19-docosatrienoic acid [cytosol] + CoA [cytosol] + H+ [cytosol] | several | - | ACOT2 | -
HMR_0386No3: (No3) | 8.4175e-07 prot_Q14032 [extracellular] + pmet_HMR_0386 [cytosol] -> 13,16,19-docosatrienoic acid [cytosol] + CoA [cytosol] + H+ [cytosol] | several | - | BAAT | -
HMR_0386No4: (No4) | 8.4175e-07 prot_Q8N9L9 [extracellular] + pmet_HMR_0386 [cytosol] -> 13,16,19-docosatrienoic acid [cytosol] + CoA [cytosol] + H+ [cytosol] | several | - | ACOT4 | -
HMR_0386No5: (No5) | 8.4175e-07 prot_Q86TX2 [extracellular] + pmet_HMR_0386 [cytosol] -> 13,16,19-docosatrienoic acid [cytosol] + CoA [cytosol] + H+ [cytosol] | several | - | ACOT1 | -
HMR_0386No6: (No6) | 1.5964e-07 prot_Q3I5F7 [extracellular] + pmet_HMR_0386 [cytosol] -> 13,16,19-docosatrienoic acid [cytosol] + CoA [cytosol] + H+ [cytosol] | several | - | ACOT6 | -
arm_HMR_0390: (arm) | 10,13,16,19-docosatetraenoyl-CoA + H2O -> pmet_HMR_0390 | cytosol | - | ACOT7 or ACOT2 or BAAT or ACOT4 or ACOT1 or ACOT6 or ENSG00000276559 | -
HMR_0390No1: (No1) | 8.4175e-07 prot_O00154 [extracellular] + pmet_HMR_0390 [cytosol] -> 10,13,16,19-docosatetraenoic acid [cytosol] + CoA [cytosol] + H+ [cytosol] | several | - | ACOT7 | -
HMR_0390No2: (No2) | 8.4175e-07 prot_P49753 [extracellular] + pmet_HMR_0390 [cytosol] -> 10,13,16,19-docosatetraenoic acid [cytosol] + CoA [cytosol] + H+ [cytosol] | several | - | ACOT2 | -
HMR_0390No3: (No3) | 8.4175e-07 prot_Q14032 [extracellular] + pmet_HMR_0390 [cytosol] -> 10,13,16,19-docosatetraenoic acid [cytosol] + CoA [cytosol] + H+ [cytosol] | several | - | BAAT | -
HMR_0390No4: (No4) | 8.4175e-07 prot_Q8N9L9 [extracellular] + pmet_HMR_0390 [cytosol] -> 10,13,16,19-docosatetraenoic acid [cytosol] + CoA [cytosol] + H+ [cytosol] | several | - | ACOT4 | -
HMR_0390No5: (No5) | 8.4175e-07 prot_Q86TX2 [extracellular] + pmet_HMR_0390 [cytosol] -> 10,13,16,19-docosatetraenoic acid [cytosol] + CoA [cytosol] + H+ [cytosol] | several | - | ACOT1 | -
HMR_0390No6: (No6) | 1.5964e-07 prot_Q3I5F7 [extracellular] + pmet_HMR_0390 [cytosol] -> 10,13,16,19-docosatetraenoic acid [cytosol] + CoA [cytosol] + H+ [cytosol] | several | - | ACOT6 | -
arm_HMR_0394: (arm) | 12,15,18,21-tetracosatetraenoyl-CoA + H2O -> pmet_HMR_0394 | cytosol | - | ACOT7 or ACOT2 or BAAT or ACOT4 or ACOT1 or ACOT6 or ENSG00000276559 | -
HMR_0394No1: (No1) | 8.4175e-07 prot_O00154 [extracellular] + pmet_HMR_0394 [cytosol] -> 12,15,18,21-tetracosatetraenoic acid [cytosol] + CoA [cytosol] + H+ [cytosol] | several | - | ACOT7 | -
HMR_0394No2: (No2) | 8.4175e-07 prot_P49753 [extracellular] + pmet_HMR_0394 [cytosol] -> 12,15,18,21-tetracosatetraenoic acid [cytosol] + CoA [cytosol] + H+ [cytosol] | several | - | ACOT2 | -
HMR_0394No3: (No3) | 8.4175e-07 prot_Q14032 [extracellular] + pmet_HMR_0394 [cytosol] -> 12,15,18,21-tetracosatetraenoic acid [cytosol] + CoA [cytosol] + H+ [cytosol] | several | - | BAAT | -
HMR_0394No4: (No4) | 8.4175e-07 prot_Q8N9L9 [extracellular] + pmet_HMR_0394 [cytosol] -> 12,15,18,21-tetracosatetraenoic acid [cytosol] + CoA [cytosol] + H+ [cytosol] | several | - | ACOT4 | -
HMR_0394No5: (No5) | 8.4175e-07 prot_Q86TX2 [extracellular] + pmet_HMR_0394 [cytosol] -> 12,15,18,21-tetracosatetraenoic acid [cytosol] + CoA [cytosol] + H+ [cytosol] | several | - | ACOT1 | -
HMR_0394No6: (No6) | 1.5964e-07 prot_Q3I5F7 [extracellular] + pmet_HMR_0394 [cytosol] -> 12,15,18,21-tetracosatetraenoic acid [cytosol] + CoA [cytosol] + H+ [cytosol] | several | - | ACOT6 | -
arm_HMR_0398: (arm) | H2O + linoleoyl-CoA -> pmet_HMR_0398 | cytosol | - | ACOT7 or ACOT2 or BAAT or ACOT4 or ACOT1 or ACOT6 or ENSG00000276559 | -
HMR_0398No1: (No1) | 8.4175e-07 prot_O00154 [extracellular] + pmet_HMR_0398 [cytosol] -> CoA [cytosol] + H+ [cytosol] + linoleate [cytosol] | several | - | ACOT7 | -
HMR_0398No2: (No2) | 8.4175e-07 prot_P49753 [extracellular] + pmet_HMR_0398 [cytosol] -> CoA [cytosol] + H+ [cytosol] + linoleate [cytosol] | several | - | ACOT2 | -
HMR_0398No3: (No3) | 8.4175e-07 prot_Q14032 [extracellular] + pmet_HMR_0398 [cytosol] -> CoA [cytosol] + H+ [cytosol] + linoleate [cytosol] | several | - | BAAT | -
HMR_0398No4: (No4) | 8.4175e-07 prot_Q8N9L9 [extracellular] + pmet_HMR_0398 [cytosol] -> CoA [cytosol] + H+ [cytosol] + linoleate [cytosol] | several | - | ACOT4 | -
HMR_0398No5: (No5) | 8.4175e-07 prot_Q86TX2 [extracellular] + pmet_HMR_0398 [cytosol] -> CoA [cytosol] + H+ [cytosol] + linoleate [cytosol] | several | - | ACOT1 | -
HMR_0398No6: (No6) | 2.2769e-05 prot_Q3I5F7 [extracellular] + pmet_HMR_0398 [cytosol] -> CoA [cytosol] + H+ [cytosol] + linoleate [cytosol] | several | - | ACOT6 | -
arm_HMR_0402: (arm) | gamma-linolenoyl-CoA + H2O -> pmet_HMR_0402 | cytosol | - | ACOT7 or ACOT2 or BAAT or ACOT4 or ACOT1 or ACOT6 or ENSG00000276559 | -
HMR_0402No1: (No1) | 8.4175e-07 prot_O00154 [extracellular] + pmet_HMR_0402 [cytosol] -> CoA [cytosol] + gamma-linolenate [cytosol] + H+ [cytosol] | several | - | ACOT7 | -
HMR_0402No2: (No2) | 8.4175e-07 prot_P49753 [extracellular] + pmet_HMR_0402 [cytosol] -> CoA [cytosol] + gamma-linolenate [cytosol] + H+ [cytosol] | several | - | ACOT2 | -
HMR_0402No3: (No3) | 8.4175e-07 prot_Q14032 [extracellular] + pmet_HMR_0402 [cytosol] -> CoA [cytosol] + gamma-linolenate [cytosol] + H+ [cytosol] | several | - | BAAT | -
HMR_0402No4: (No4) | 8.4175e-07 prot_Q8N9L9 [extracellular] + pmet_HMR_0402 [cytosol] -> CoA [cytosol] + gamma-linolenate [cytosol] + H+ [cytosol] | several | - | ACOT4 | -
HMR_0402No5: (No5) | 8.4175e-07 prot_Q86TX2 [extracellular] + pmet_HMR_0402 [cytosol] -> CoA [cytosol] + gamma-linolenate [cytosol] + H+ [cytosol] | several | - | ACOT1 | -
HMR_0402No6: (No6) | 1.5964e-07 prot_Q3I5F7 [extracellular] + pmet_HMR_0402 [cytosol] -> CoA [cytosol] + gamma-linolenate [cytosol] + H+ [cytosol] | several | - | ACOT6 | -
arm_HMR_0406: (arm) | dihomo-gamma-linolenoyl-CoA + H2O -> pmet_HMR_0406 | cytosol | - | ACOT7 or ACOT2 or BAAT or ACOT4 or ACOT1 or ACOT6 or ENSG00000276559 | -
HMR_0406No1: (No1) | 8.4175e-07 prot_O00154 [extracellular] + pmet_HMR_0406 [cytosol] -> CoA [cytosol] + dihomo-gamma-linolenate [cytosol] + H+ [cytosol] | several | - | ACOT7 | -
HMR_0406No2: (No2) | 8.4175e-07 prot_P49753 [extracellular] + pmet_HMR_0406 [cytosol] -> CoA [cytosol] + dihomo-gamma-linolenate [cytosol] + H+ [cytosol] | several | - | ACOT2 | -
HMR_0406No3: (No3) | 8.4175e-07 prot_Q14032 [extracellular] + pmet_HMR_0406 [cytosol] -> CoA [cytosol] + dihomo-gamma-linolenate [cytosol] + H+ [cytosol] | several | - | BAAT | -
HMR_0406No4: (No4) | 8.4175e-07 prot_Q8N9L9 [extracellular] + pmet_HMR_0406 [cytosol] -> CoA [cytosol] + dihomo-gamma-linolenate [cytosol] + H+ [cytosol] | several | - | ACOT4 | -
HMR_0406No5: (No5) | 8.4175e-07 prot_Q86TX2 [extracellular] + pmet_HMR_0406 [cytosol] -> CoA [cytosol] + dihomo-gamma-linolenate [cytosol] + H+ [cytosol] | several | - | ACOT1 | -
HMR_0406No6: (No6) | 1.5964e-07 prot_Q3I5F7 [extracellular] + pmet_HMR_0406 [cytosol] -> CoA [cytosol] + dihomo-gamma-linolenate [cytosol] + H+ [cytosol] | several | - | ACOT6 | -
arm_HMR_0410: (arm) | arachidonyl-CoA + H2O -> pmet_HMR_0410 | cytosol | - | ACOT7 or ACOT2 or BAAT or ACOT4 or ACOT1 or ACOT6 or ENSG00000276559 | -
HMR_0410No1: (No1) | 8.4175e-07 prot_O00154 [extracellular] + pmet_HMR_0410 [cytosol] -> arachidonate [cytosol] + CoA [cytosol] + H+ [cytosol] | several | - | ACOT7 | -
HMR_0410No2: (No2) | 8.4175e-07 prot_P49753 [extracellular] + pmet_HMR_0410 [cytosol] -> arachidonate [cytosol] + CoA [cytosol] + H+ [cytosol] | several | - | ACOT2 | -
HMR_0410No3: (No3) | 8.4175e-07 prot_Q14032 [extracellular] + pmet_HMR_0410 [cytosol] -> arachidonate [cytosol] + CoA [cytosol] + H+ [cytosol] | several | - | BAAT | -
HMR_0410No4: (No4) | 8.4175e-07 prot_Q8N9L9 [extracellular] + pmet_HMR_0410 [cytosol] -> arachidonate [cytosol] + CoA [cytosol] + H+ [cytosol] | several | - | ACOT4 | -
HMR_0410No5: (No5) | 8.4175e-07 prot_Q86TX2 [extracellular] + pmet_HMR_0410 [cytosol] -> arachidonate [cytosol] + CoA [cytosol] + H+ [cytosol] | several | - | ACOT1 | -
HMR_0410No6: (No6) | 1.5964e-07 prot_Q3I5F7 [extracellular] + pmet_HMR_0410 [cytosol] -> arachidonate [cytosol] + CoA [cytosol] + H+ [cytosol] | several | - | ACOT6 | -
arm_HMR_0414: (arm) | (7Z,10Z,13Z,16Z)-docosatetraenoyl-CoA + H2O -> pmet_HMR_0414 | cytosol | - | ACOT7 or ACOT2 or BAAT or ACOT4 or ACOT1 or ACOT6 or ENSG00000276559 | -
HMR_0414No1: (No1) | 8.4175e-07 prot_O00154 [extracellular] + pmet_HMR_0414 [cytosol] -> adrenic acid [cytosol] + CoA [cytosol] + H+ [cytosol] | several | - | ACOT7 | -
HMR_0414No2: (No2) | 8.4175e-07 prot_P49753 [extracellular] + pmet_HMR_0414 [cytosol] -> adrenic acid [cytosol] + CoA [cytosol] + H+ [cytosol] | several | - | ACOT2 | -
HMR_0414No3: (No3) | 8.4175e-07 prot_Q14032 [extracellular] + pmet_HMR_0414 [cytosol] -> adrenic acid [cytosol] + CoA [cytosol] + H+ [cytosol] | several | - | BAAT | -
HMR_0414No4: (No4) | 8.4175e-07 prot_Q8N9L9 [extracellular] + pmet_HMR_0414 [cytosol] -> adrenic acid [cytosol] + CoA [cytosol] + H+ [cytosol] | several | - | ACOT4 | -
HMR_0414No5: (No5) | 8.4175e-07 prot_Q86TX2 [extracellular] + pmet_HMR_0414 [cytosol] -> adrenic acid [cytosol] + CoA [cytosol] + H+ [cytosol] | several | - | ACOT1 | -
HMR_0414No6: (No6) | 1.5964e-07 prot_Q3I5F7 [extracellular] + pmet_HMR_0414 [cytosol] -> adrenic acid [cytosol] + CoA [cytosol] + H+ [cytosol] | several | - | ACOT6 | -
arm_HMR_0418: (arm) | (9Z,12Z,15Z,18Z)-tetracosatetraenoyl-CoA + H2O -> pmet_HMR_0418 | cytosol | - | ACOT7 or ACOT2 or BAAT or ACOT4 or ACOT1 or ACOT6 or ENSG00000276559 | -
HMR_0418No1: (No1) | 8.4175e-07 prot_O00154 [extracellular] + pmet_HMR_0418 [cytosol] -> (9Z,12Z,15Z,18Z)-TTA [cytosol] + CoA [cytosol] + H+ [cytosol] | several | - | ACOT7 | -
HMR_0418No2: (No2) | 8.4175e-07 prot_P49753 [extracellular] + pmet_HMR_0418 [cytosol] -> (9Z,12Z,15Z,18Z)-TTA [cytosol] + CoA [cytosol] + H+ [cytosol] | several | - | ACOT2 | -
HMR_0418No3: (No3) | 8.4175e-07 prot_Q14032 [extracellular] + pmet_HMR_0418 [cytosol] -> (9Z,12Z,15Z,18Z)-TTA [cytosol] + CoA [cytosol] + H+ [cytosol] | several | - | BAAT | -
HMR_0418No4: (No4) | 8.4175e-07 prot_Q8N9L9 [extracellular] + pmet_HMR_0418 [cytosol] -> (9Z,12Z,15Z,18Z)-TTA [cytosol] + CoA [cytosol] + H+ [cytosol] | several | - | ACOT4 | -
HMR_0418No5: (No5) | 8.4175e-07 prot_Q86TX2 [extracellular] + pmet_HMR_0418 [cytosol] -> (9Z,12Z,15Z,18Z)-TTA [cytosol] + CoA [cytosol] + H+ [cytosol] | several | - | ACOT1 | -
HMR_0418No6: (No6) | 1.5964e-07 prot_Q3I5F7 [extracellular] + pmet_HMR_0418 [cytosol] -> (9Z,12Z,15Z,18Z)-TTA [cytosol] + CoA [cytosol] + H+ [cytosol] | several | - | ACOT6 | -
arm_HMR_0422: (arm) | (6Z,9Z,12Z,15Z,18Z)-tetracosapentaenoyl-CoA + H2O -> pmet_HMR_0422 | cytosol | - | ACOT7 or ACOT2 or BAAT or ACOT4 or ACOT1 or ACOT6 or ENSG00000276559 | -
HMR_0422No1: (No1) | 8.4175e-07 prot_O00154 [extracellular] + pmet_HMR_0422 [cytosol] -> (6Z,9Z,12Z,15Z,18Z)-TPA [cytosol] + CoA [cytosol] + H+ [cytosol] | several | - | ACOT7 | -
HMR_0422No2: (No2) | 8.4175e-07 prot_P49753 [extracellular] + pmet_HMR_0422 [cytosol] -> (6Z,9Z,12Z,15Z,18Z)-TPA [cytosol] + CoA [cytosol] + H+ [cytosol] | several | - | ACOT2 | -
HMR_0422No3: (No3) | 8.4175e-07 prot_Q14032 [extracellular] + pmet_HMR_0422 [cytosol] -> (6Z,9Z,12Z,15Z,18Z)-TPA [cytosol] + CoA [cytosol] + H+ [cytosol] | several | - | BAAT | -
HMR_0422No4: (No4) | 8.4175e-07 prot_Q8N9L9 [extracellular] + pmet_HMR_0422 [cytosol] -> (6Z,9Z,12Z,15Z,18Z)-TPA [cytosol] + CoA [cytosol] + H+ [cytosol] | several | - | ACOT4 | -
HMR_0422No5: (No5) | 8.4175e-07 prot_Q86TX2 [extracellular] + pmet_HMR_0422 [cytosol] -> (6Z,9Z,12Z,15Z,18Z)-TPA [cytosol] + CoA [cytosol] + H+ [cytosol] | several | - | ACOT1 | -
HMR_0422No6: (No6) | 1.5964e-07 prot_Q3I5F7 [extracellular] + pmet_HMR_0422 [cytosol] -> (6Z,9Z,12Z,15Z,18Z)-TPA [cytosol] + CoA [cytosol] + H+ [cytosol] | several | - | ACOT6 | -
arm_HMR_0426: (arm) | (4Z,7Z,10Z,13Z,16Z)-docosapentaenoyl-CoA + H2O -> pmet_HMR_0426 | cytosol | - | ACOT7 or ACOT2 or BAAT or ACOT4 or ACOT1 or ACOT6 or ENSG00000276559 | -
HMR_0426No1: (No1) | 8.4175e-07 prot_O00154 [extracellular] + pmet_HMR_0426 [cytosol] -> (4Z,7Z,10Z,13Z,16Z)-DPA [cytosol] + CoA [cytosol] + H+ [cytosol] | several | - | ACOT7 | -
HMR_0426No2: (No2) | 8.4175e-07 prot_P49753 [extracellular] + pmet_HMR_0426 [cytosol] -> (4Z,7Z,10Z,13Z,16Z)-DPA [cytosol] + CoA [cytosol] + H+ [cytosol] | several | - | ACOT2 | -
HMR_0426No3: (No3) | 8.4175e-07 prot_Q14032 [extracellular] + pmet_HMR_0426 [cytosol] -> (4Z,7Z,10Z,13Z,16Z)-DPA [cytosol] + CoA [cytosol] + H+ [cytosol] | several | - | BAAT | -
HMR_0426No4: (No4) | 8.4175e-07 prot_Q8N9L9 [extracellular] + pmet_HMR_0426 [cytosol] -> (4Z,7Z,10Z,13Z,16Z)-DPA [cytosol] + CoA [cytosol] + H+ [cytosol] | several | - | ACOT4 | -
HMR_0426No5: (No5) | 8.4175e-07 prot_Q86TX2 [extracellular] + pmet_HMR_0426 [cytosol] -> (4Z,7Z,10Z,13Z,16Z)-DPA [cytosol] + CoA [cytosol] + H+ [cytosol] | several | - | ACOT1 | -
HMR_0426No6: (No6) | 1.5964e-07 prot_Q3I5F7 [extracellular] + pmet_HMR_0426 [cytosol] -> (4Z,7Z,10Z,13Z,16Z)-DPA [cytosol] + CoA [cytosol] + H+ [cytosol] | several | - | ACOT6 | -
arm_HMR_0430: (arm) | (11Z,14Z)-eicosadienoyl-CoA + H2O -> pmet_HMR_0430 | cytosol | - | ACOT7 or ACOT2 or BAAT or ACOT4 or ACOT1 or ACOT6 or ENSG00000276559 | -
HMR_0430No1: (No1) | 8.4175e-07 prot_O00154 [extracellular] + pmet_HMR_0430 [cytosol] -> (11Z,14Z)-eicosadienoic acid [cytosol] + CoA [cytosol] + H+ [cytosol] | several | - | ACOT7 | -
HMR_0430No2: (No2) | 8.4175e-07 prot_P49753 [extracellular] + pmet_HMR_0430 [cytosol] -> (11Z,14Z)-eicosadienoic acid [cytosol] + CoA [cytosol] + H+ [cytosol] | several | - | ACOT2 | -
HMR_0430No3: (No3) | 8.4175e-07 prot_Q14032 [extracellular] + pmet_HMR_0430 [cytosol] -> (11Z,14Z)-eicosadienoic acid [cytosol] + CoA [cytosol] + H+ [cytosol] | several | - | BAAT | -
HMR_0430No4: (No4) | 8.4175e-07 prot_Q8N9L9 [extracellular] + pmet_HMR_0430 [cytosol] -> (11Z,14Z)-eicosadienoic acid [cytosol] + CoA [cytosol] + H+ [cytosol] | several | - | ACOT4 | -
HMR_0430No5: (No5) | 8.4175e-07 prot_Q86TX2 [extracellular] + pmet_HMR_0430 [cytosol] -> (11Z,14Z)-eicosadienoic acid [cytosol] + CoA [cytosol] + H+ [cytosol] | several | - | ACOT1 | -
HMR_0430No6: (No6) | 1.5964e-07 prot_Q3I5F7 [extracellular] + pmet_HMR_0430 [cytosol] -> (11Z,14Z)-eicosadienoic acid [cytosol] + CoA [cytosol] + H+ [cytosol] | several | - | ACOT6 | -
arm_HMR_0434: (arm) | (13Z,16Z)-docosadienoyl-CoA + H2O -> pmet_HMR_0434 | cytosol | - | ACOT7 or ACOT2 or BAAT or ACOT4 or ACOT1 or ACOT6 or ENSG00000276559 | -
HMR_0434No1: (No1) | 8.4175e-07 prot_O00154 [extracellular] + pmet_HMR_0434 [cytosol] -> (13Z,16Z)-docosadienoic acid [cytosol] + CoA [cytosol] + H+ [cytosol] | several | - | ACOT7 | -
HMR_0434No2: (No2) | 8.4175e-07 prot_P49753 [extracellular] + pmet_HMR_0434 [cytosol] -> (13Z,16Z)-docosadienoic acid [cytosol] + CoA [cytosol] + H+ [cytosol] | several | - | ACOT2 | -
HMR_0434No3: (No3) | 8.4175e-07 prot_Q14032 [extracellular] + pmet_HMR_0434 [cytosol] -> (13Z,16Z)-docosadienoic acid [cytosol] + CoA [cytosol] + H+ [cytosol] | several | - | BAAT | -
HMR_0434No4: (No4) | 8.4175e-07 prot_Q8N9L9 [extracellular] + pmet_HMR_0434 [cytosol] -> (13Z,16Z)-docosadienoic acid [cytosol] + CoA [cytosol] + H+ [cytosol] | several | - | ACOT4 | -
HMR_0434No5: (No5) | 8.4175e-07 prot_Q86TX2 [extracellular] + pmet_HMR_0434 [cytosol] -> (13Z,16Z)-docosadienoic acid [cytosol] + CoA [cytosol] + H+ [cytosol] | several | - | ACOT1 | -
HMR_0434No6: (No6) | 1.5964e-07 prot_Q3I5F7 [extracellular] + pmet_HMR_0434 [cytosol] -> (13Z,16Z)-docosadienoic acid [cytosol] + CoA [cytosol] + H+ [cytosol] | several | - | ACOT6 | -
arm_HMR_0438: (arm) | 10,13,16-docosatrienoyl-CoA + H2O -> pmet_HMR_0438 | cytosol | - | ACOT7 or ACOT2 or BAAT or ACOT4 or ACOT1 or ACOT6 or ENSG00000276559 | -
HMR_0438No1: (No1) | 8.4175e-07 prot_O00154 [extracellular] + pmet_HMR_0438 [cytosol] -> 10,13,16-docosatriynoic acid [cytosol] + CoA [cytosol] + H+ [cytosol] | several | - | ACOT7 | -
HMR_0438No2: (No2) | 8.4175e-07 prot_P49753 [extracellular] + pmet_HMR_0438 [cytosol] -> 10,13,16-docosatriynoic acid [cytosol] + CoA [cytosol] + H+ [cytosol] | several | - | ACOT2 | -
HMR_0438No3: (No3) | 8.4175e-07 prot_Q14032 [extracellular] + pmet_HMR_0438 [cytosol] -> 10,13,16-docosatriynoic acid [cytosol] + CoA [cytosol] + H+ [cytosol] | several | - | BAAT | -
HMR_0438No4: (No4) | 8.4175e-07 prot_Q8N9L9 [extracellular] + pmet_HMR_0438 [cytosol] -> 10,13,16-docosatriynoic acid [cytosol] + CoA [cytosol] + H+ [cytosol] | several | - | ACOT4 | -
HMR_0438No5: (No5) | 8.4175e-07 prot_Q86TX2 [extracellular] + pmet_HMR_0438 [cytosol] -> 10,13,16-docosatriynoic acid [cytosol] + CoA [cytosol] + H+ [cytosol] | several | - | ACOT1 | -
HMR_0438No6: (No6) | 1.5964e-07 prot_Q3I5F7 [extracellular] + pmet_HMR_0438 [cytosol] -> 10,13,16-docosatriynoic acid [cytosol] + CoA [cytosol] + H+ [cytosol] | several | - | ACOT6 | -
HMR_3475No1: (No1) | acetyl-CoA [peroxisome] + H2O [peroxisome] + 0.005144 prot_O14734 [extracellular] -> acetate [peroxisome] + CoA [peroxisome] + H+ [peroxisome] | several | - | ACOT8 | -